Cysteine Metabolism in an organism or community that the file does not name
Subsystem of NausubeliERTm2 (maureencarey/paradigm), a genome-scale metabolic model of an organism or community that the file does not name. It holds 4 reactions and 7 genes.
The model file names no subsystems; reactions are grouped by the subsystem or pathway that their identifiers have in BiGG, VMH, KEGG or MetaCyc, so a group may be only a fragment of its pathway.

1. Alanyl aminopeptidase (cys-gly) (AMPTASECG), EC 3.4.11.2, 3.4.13.-, 3.4.11.1, 3.4.13.18, 3.4.11.23
   Cys Gly + H2O -> L-Cysteine + Glycine  (cytoplasm)
   Genes: NERG_00745-t26_1-p1 or NERG_01422-t26_1-p1 or NERG_02044-t26_1-p1

2. Cysteine Desulfhydrase (CYSDS), EC 4.4.1.1, 4.4.1.28, 4.4.1.8
   L-Cysteine + H2O -> Hydrogen sulfide + Ammonium + Pyruvate  (cytoplasm)

3. 3',5'-bisphosphate nucleotidase (BPNT), EC 3.1.3.7, 3.1.3.97
   H2O + Adenosine 3',5'-bisphosphate -> AMP + Phosphate  (cytoplasm)
   Genes: NERG_00428-t26_1-p1

4. Sulfate adenyltransferase (SADT2), EC 2.7.7.4
   ATP + GTP + H2O + Sulfate -> Adenosine 5'-phosphosulfate + GDP + Phosphate + Diphosphate  (cytoplasm)
   Genes: NERG_00207-t26_1-p1 or NERG_01278-t26_1-p1 or NERG_01661-t26_1-p1